A KEGG organism pathway
Organism: Delftia sp. HK171 (Prokaryotes > Bacteria > Betaproteobacteria > Delftia)
Genes are placed on KEGG's reference pathway by orthology. The organism may not use every step.

## Reaction sequence 1
Step 1: D-Ribulose 5-phosphate <=> D-Arabinose 5-phosphate. D-Arabinose 5-phosphate <=> D-Ribulose 5-phosphate (R01530, EC 5.3.1.13). Catalysed by arabinose-5-phosphate isomerase: BO996_03030.
Step 2: D-Arabinose 5-phosphate => 3-Deoxy-D-manno-octulosonate 8-phosphate. 3-Deoxy-D-manno-octulosonate 8-phosphate + Orthophosphate <=> Phosphoenolpyruvate + D-Arabinose 5-phosphate + H2O (R03254, EC 2.5.1.55). Catalysed by 2-dehydro-3-deoxyphosphooctonate aldolase (KDO 8-P synthase): BO996_23540.
Step 3: 3-Deoxy-D-manno-octulosonate 8-phosphate => 3-Deoxy-D-manno-octulosonate. 3-Deoxy-D-manno-octulosonate 8-phosphate + H2O <=> 3-Deoxy-D-manno-octulosonate + Orthophosphate (R03350, EC 3.1.3.45). Catalysed by 3-deoxy-D-manno-octulosonate 8-phosphate phosphatase (KDO 8-P phosphatase): BO996_03035.
Step 4: 3-Deoxy-D-manno-octulosonate => CMP-3-deoxy-D-manno-octulosonate. CTP + 3-Deoxy-D-manno-octulosonate <=> Diphosphate + CMP-3-deoxy-D-manno-octulosonate (R03351, EC 2.7.7.38). Catalysed by 3-deoxy-manno-octulosonate cytidylyltransferase (CMP-KDO synthetase): BO996_16110.

## Reaction sequence 2
Step 1: D-Glucose 1-phosphate => dTDP-glucose. dTTP + D-Glucose 1-phosphate <=> Diphosphate + dTDP-glucose (R02328, EC 2.7.7.24). Catalysed by glucose-1-phosphate thymidylyltransferase: BO996_06505.
Step 2: dTDP-glucose => dTDP-4-oxo-6-deoxy-D-glucose. dTDP-glucose <=> dTDP-4-oxo-6-deoxy-D-glucose + H2O (R06513, EC 4.2.1.46). Catalysed by dTDP-glucose 4,6-dehydratase: BO996_06495.
Step 3: dTDP-4-oxo-6-deoxy-D-glucose <=> dTDP-4-dehydro-beta-L-rhamnose (R06514, EC 5.1.3.13). Catalysed by dTDP-4-dehydrorhamnose 3,5-epimerase: BO996_06510.
Step 4: dTDP-4-dehydro-beta-L-rhamnose => dTDP-L-rhamnose. dTDP-L-rhamnose + NADP+ <=> dTDP-4-dehydro-beta-L-rhamnose + NADPH + H+ (R02777, EC 1.1.1.133). Catalysed by dTDP-4-dehydrorhamnose reductase: BO996_06500.

## Reaction sequence 3 (genes listed for only part of it)
Step 1: Sedoheptulose 7-phosphate <=> D-glycero-alpha-D-manno-Heptose 7-phosphate (R09769, EC 5.3.1.28). Catalysed by D-sedoheptulose 7-phosphate isomerase: BO996_05400.
Step 2: D-glycero-alpha-D-manno-Heptose 7-phosphate => D-glycero-alpha-D-manno-Heptose 1,7-bisphosphate. Reaction R09770. No gene is listed for this step.
Step 3: D-glycero-alpha-D-manno-Heptose 1,7-bisphosphate => D-glycero-alpha-D-manno-Heptose 1-phosphate. D-glycero-alpha-D-manno-Heptose 1,7-bisphosphate + H2O <=> D-glycero-alpha-D-manno-Heptose 1-phosphate + Orthophosphate (R09771, EC 3.1.3.83). Catalysed by D-glycero-D-manno-heptose 1,7-bisphosphate phosphatase: BO996_06570.
Step 4: D-glycero-alpha-D-manno-Heptose 1-phosphate => GDP-D-glycero-alpha-D-manno-heptose. Reaction R09772. No gene is listed for this step.

## Further reactions
- Sedoheptulose 7-phosphate <=> D-glycero-beta-D-manno-Heptose 7-phosphate (R05645, EC 5.3.1.28). Catalysed by D-sedoheptulose 7-phosphate isomerase: BO996_05400.
- D-glycero-beta-D-manno-Heptose 1,7-bisphosphate => D-glycero-beta-D-manno-Heptose 1-phosphate. D-glycero-beta-D-manno-Heptose 1,7-bisphosphate + H2O <=> D-glycero-beta-D-manno-Heptose 1-phosphate + Orthophosphate (R05647, EC 3.1.3.82). Catalysed by D-glycero-D-manno-heptose 1,7-bisphosphate phosphatase: BO996_06570.
- CDP-4-dehydro-6-deoxy-D-glucose => CDP-4-dehydro-3,6-dideoxy-D-glucose. CDP-4-dehydro-3,6-dideoxy-D-glucose + NAD+ + H2O <=> CDP-4-dehydro-6-deoxy-D-glucose + NADH + H+ (R03391, EC 1.17.1.1). Catalysed by CDP-4-dehydro-6-deoxyglucose reductase, E3: BO996_10205.
- CDP-4-dehydro-6-deoxy-D-glucose => CDP-4-dehydro-3,6-dideoxy-D-glucose. CDP-4-dehydro-3,6-dideoxy-D-glucose + NADP+ + H2O <=> CDP-4-dehydro-6-deoxy-D-glucose + NADPH + H+ (R03392, EC 1.17.1.1). Catalysed by CDP-4-dehydro-6-deoxyglucose reductase, E3: BO996_10205.
- UDP-N-acetyl-alpha-D-glucosamine <=> UDP-N-acetyl-D-mannosamine (R00420, EC 5.1.3.14). Catalysed by UDP-N-acetylglucosamine 2-epimerase (non-hydrolysing): BO996_13540, BO996_26130.
- D-Mannose 1-phosphate <=> GDP-mannose. GTP + D-Mannose 1-phosphate <=> Diphosphate + GDP-mannose (R00885, EC 2.7.7.13). Catalysed by mannose-1-phosphate guanylyltransferase / mannose-6-phosphate isomerase: BO996_26145.
- D-Glucose 1-phosphate <=> UDP-glucose. UTP + D-Glucose 1-phosphate <=> Diphosphate + UDP-glucose (R00289, EC 2.7.7.9). Catalysed by UTP--glucose-1-phosphate uridylyltransferase: BO996_10325.
- N-Acetyl-alpha-D-glucosamine 1-phosphate => UDP-N-acetyl-alpha-D-glucosamine. UTP + N-Acetyl-alpha-D-glucosamine 1-phosphate <=> Diphosphate + UDP-N-acetyl-alpha-D-glucosamine (R00416, EC 2.7.7.23). Catalysed by bifunctional UDP-N-acetylglucosamine pyrophosphorylase / glucosamine-1-phosphate N-acetyltransferase: BO996_27715.

This pathway is O-Antigen nucleotide sugar biosynthesis - Delftia sp. HK171.
KEGG pathway dhk00541
Class: Metabolism > Glycan biosynthesis and metabolism

## Modules complete in this genome
- CMP-KDO biosynthesis, ribulose-5P => CMP-KDO (M00063)
- dTDP-L-Rha biosynthesis, Glc-1P => dTDP-L-Rha (M00793)
